# Base excision repair - Halomonas sp. SS10-MC5
KEGG pathway hcam03410
Organism: Halomonas sp. SS10-MC5 (Prokaryotes > Bacteria > other Gammaproteobacteria > Halomonas)
Projected from a reference pathway through KEGG orthologs, so not all of it need apply to this organism.
Class: Genetic Information Processing > Replication and repair

## Genes
  nth (I4484_12115): endonuclease III [K10773; EC 3.2.2.-, 4.2.99.18]
  ung (I4484_09765): uracil-DNA glycosylase [K03648; EC 3.2.2.27]
  mutY (I4484_19355): A/G-specific adenine glycosylase [K03575; EC 3.2.2.31]
  mutM (I4484_02485): bifunctional DNA-formamidopyrimidine glycosylase/DNA-(apurinic or apyrimidinic site) lyase [K10563; EC 3.2.2.23, 4.2.99.18]
  nei (I4484_11150): endonuclease VIII [K05522; EC 3.2.2.-, 4.2.99.18]
  I4484_04850: DNA-3-methyladenine glycosylase 2 family protein [K01247; EC 3.2.2.21]
  I4484_03975: hypothetical protein [K13529; EC 3.2.2.21]
  I4484_17965: DNA-3-methyladenine glycosylase I [K01246; EC 3.2.2.20]
  xthA (I4484_08385): exodeoxyribonuclease III [K01142; EC 3.1.11.2]
  xth (I4484_20380): exodeoxyribonuclease III [K01142; EC 3.1.11.2]
  nfo (I4484_03935): deoxyribonuclease IV [K01151; EC 3.1.21.2]
  polA (I4484_19300): DNA polymerase I [K02335; EC 2.7.7.7]
  I4484_02340: DHH family phosphoesterase [K07462; EC 3.1.-.-]
  ligA (I4484_03050): NAD-dependent DNA ligase LigA [K01972; EC 6.5.1.2]
